Transport, Nuclear in Homo sapiens
Subsystem of recon (ImNotaGit/MTA), a genome-scale metabolic model of Homo sapiens. It holds 62 reactions.

- Retinoate [cytosol] ⇌ Retinoate [nucleus]. Retinoate transport, nuclear, no gene assigned.
- myo-Inositol hexakisphosphate [cytosol] ⇌ myo-Inositol hexakisphosphate [nucleus]. inositol hexakisphosphate nuclear transport (diffusion), no gene assigned.
- 13-cis-retinoate [cytosol] ⇌ 13-cis-retinoate [nucleus]. 13-cis-retinoic acid transport, nuclear, no gene assigned.
- Choline [cytosol] ⇌ Choline [nucleus]. Choline transport, nuclear through pores, no gene assigned.
- dTTP [cytosol] ⇌ dTTP [nucleus]. dTTP diffusion in nucleus, no gene assigned.
- CO2 [nucleus] ⇌ CO2 [cytosol]. CO2 nuclear transport via diffusion, no gene assigned.
- Inorganic triphosphate [cytosol] ⇌ Inorganic triphosphate [nucleus]. Inorganic triphosphate transport through nuclear pore, no gene assigned.
- CMP-N-acetylneuraminate [nucleus] → CMP-N-acetylneuraminate [cytosol]. CMP-Sia nuclear export, no gene assigned.
- N-Acetylneuraminate [cytosol] → N-Acetylneuraminate [nucleus]. N-acetylneuraminate nuclear import, no gene assigned.
- phosphatidic acid (homo sapiens) [cytosol] ⇌ phosphatidic acid (homo sapiens) [nucleus]. phosphatidate transport, nuclear, no gene assigned.
- S-Adenosyl-L-methionine [cytosol] ⇌ S-Adenosyl-L-methionine [nucleus]. S-adenosyl-L-methionine nuclear transport, no gene assigned.
- Formate [cytosol] ⇌ Formate [nucleus]. Formate transport, nuclear, no gene assigned.
- Deamino-NAD+ [cytosol] ⇌ Deamino-NAD+ [nucleus]. dNAD transport, nuclear trhough pore, no gene assigned.
- Uridine [cytosol] ⇌ Uridine [nucleus]. uridine  transport in nucleus, no gene assigned.
- 1D-myo-Inositol 1,4-bisphosphate [cytosol] ⇌ 1D-myo-Inositol 1,4-bisphosphate [nucleus]. inositol 1,4-bisphosphate nuclear transport (diffusion), no gene assigned.
- 1D-myo-Inositol 1-phosphate [cytosol] ⇌ 1D-myo-Inositol 1-phosphate [nucleus]. inositol 1-phosphate nuclear transport (diffusion), no gene assigned.
- ATP [cytosol] ⇌ ATP [nucleus]. ATP diffusion in nucleus, no gene assigned.
- H2O [nucleus] ⇌ H2O [cytosol]. H2O transport, nuclear, no gene assigned.
- dATP [cytosol] ⇌ dATP [nucleus]. dATP diffusion in nucleus, no gene assigned.
- dUDP [cytosol] ⇌ dUDP [nucleus]. dUDP nuclear transport, no gene assigned.
- L-Lysine [cytosol] ⇌ L-Lysine [nucleus]. L-lysine transport, nuclear, no gene assigned.
- 3',5'-Cyclic GMP [cytosol] ⇌ 3',5'-Cyclic GMP [nucleus]. 35cGMP nuclear transport, no gene assigned.
- Coenzyme A [cytosol] ⇌ Coenzyme A [nucleus]. coenzyme A transport, nuclear, no gene assigned.
- 13-cis-oxo-retinoic acid [cytosol] ⇌ 13-cis-oxo-retinoic acid [nucleus]. 13-cis-4-oxo-retinoic acid transport, Nuclear, no gene assigned.
- phosphatidylinositol 4,5-bisphosphate (Homo sapiens) [cytosol] ⇌ phosphatidylinositol 4,5-bisphosphate (Homo sapiens) [nucleus]. phosphatidylinositol 4,5-bisphosphate nuclear transport (diffusion), no gene assigned.
- O2 [cytosol] ⇌ O2 [nucleus]. O2 nuclear transport, no gene assigned.
- Nicotinate D-ribonucleotide [cytosol] ⇌ Nicotinate D-ribonucleotide [nucleus]. NICRNT transport, nuclear trhough pore, no gene assigned.
- ITP [cytosol] ⇌ ITP [nucleus]. ITP nuclear transport, no gene assigned.
- CTP [cytosol] ⇌ CTP [nucleus]. CTP diffusion in nucleus, no gene assigned.
- 4-oxo-retonoic acid [cytosol] ⇌ 4-oxo-retonoic acid [nucleus]. 4-oxo-retinoic acid transport, Nuclear, no gene assigned.
- Protein N6,N6,N6-trimethyl-L-lysine [nucleus] → Protein N6,N6,N6-trimethyl-L-lysine [endoplasmic reticulum]. protein trimethyl lysine transport (nucleus to ER), no gene assigned.
- Deoxyuridine [cytosol] ⇌ Deoxyuridine [nucleus]. deoxyuridine  transport in nucleus, no gene assigned.
- 5-Diphosphoinositol pentakisphosphate [cytosol] ⇌ 5-Diphosphoinositol pentakisphosphate [nucleus]. 5-diphosphatidylinositol pentakisphosphate nuclear transport (diffusion), no gene assigned.
- Ammonium [cytosol] ⇌ Ammonium [nucleus]. ammonia nuclear transport, no gene assigned.
- 1D-myo-Inositol 1,3,4,6-tetrakisphosphate [cytosol] ⇌ 1D-myo-Inositol 1,3,4,6-tetrakisphosphate [nucleus]. 1D-myo-Inositol 1,3,4,6-tetrakisphosphate nuclear transport (diffusion), no gene assigned.
- Acetylcholine [nucleus] ⇌ Acetylcholine [cytosol]. Acetylcholin transport, nuclear trhough pores, no gene assigned.
- IDP [cytosol] ⇌ IDP [nucleus]. IDP nuclear transport, no gene assigned.
- Diphosphoinositol tetrakisphosphate [cytosol] ⇌ Diphosphoinositol tetrakisphosphate [nucleus]. diphosphatidylinositol tetrakisphosphate nuclear transport (diffusion), no gene assigned.
- 1-Phosphatidyl-1D-myo-inositol 4-phosphate (Homo sapiens) [cytosol] ⇌ 1-Phosphatidyl-1D-myo-inositol 4-phosphate (Homo sapiens) [nucleus]. phosphatidylinositol 4-phosphate nuclear transport (diffusion), no gene assigned.
- UTP [cytosol] ⇌ UTP [nucleus]. UTP diffusion in nucleus, no gene assigned.
- Hydrogen peroxide [cytosol] ⇌ Hydrogen peroxide [nucleus]. hydrogen peroxide nuclear transport, no gene assigned.
- dTDP [cytosol] ⇌ dTDP [nucleus]. dTDP nuclear transport, no gene assigned.
- dITP [cytosol] ⇌ dITP [nucleus]. dITP nuclear transport, no gene assigned.
- Superoxide anion [cytosol] ⇌ Superoxide anion [nucleus]. superoxide anion transport via diffusion (nucleus), no gene assigned.
- dUMP [cytosol] ⇌ dUMP [nucleus]. dUMP nuclear transport, no gene assigned.
- dIDP [cytosol] ⇌ dIDP [nucleus]. dIDP nuclear transport, no gene assigned.
- Nicotinamide adenine dinucleotide [nucleus] ⇌ Nicotinamide adenine dinucleotide [cytosol]. NAD transport, nuclear through pores, no gene assigned.
- 4 hydroxy retinoic acid [cytosol] ⇌ 4 hydroxy retinoic acid [nucleus]. 4-hydroxyretinoic acid transport, Nuclear, no gene assigned.
- GTP [cytosol] ⇌ GTP [nucleus]. GTP diffusion in nucleus, no gene assigned.
- Cytidine [cytosol] ⇌ Cytidine [nucleus]. cytidine  transport in nucleus, no gene assigned.
- phosphatidylinositol (homo sapiens) [cytosol] ⇌ phosphatidylinositol (homo sapiens) [nucleus]. phosphatidylinositol nuclear transport (diffusion), no gene assigned.
- dGTP [cytosol] ⇌ dGTP [nucleus]. dGTP diffusion in nucleus, no gene assigned.
- 1D-myo-Inositol 1,3,4,5,6-pentakisphosphate [cytosol] ⇌ 1D-myo-Inositol 1,3,4,5,6-pentakisphosphate [nucleus]. inositol 1,3,4,5,6-pentakisphosphate nuclear transport (diffusion), no gene assigned.
- dCTP [cytosol] ⇌ dCTP [nucleus]. dCTP diffusion in nucleus, no gene assigned.
- Biotin [cytosol] ⇌ Biotin [nucleus]. Biotin transport, nuclear, no gene assigned.
- Biocytin [cytosol] ⇌ Biocytin [nucleus]. biocytin transport, nuclear, no gene assigned.
- GMP [cytosol] ⇌ GMP [nucleus]. GMP nuclear transport, no gene assigned.
- NMN [cytosol] ⇌ NMN [nucleus]. NMN transport, nuclear trhough pore, no gene assigned.
- Peptidyl-L-lysine [extracellular space] ⇌ Peptidyl-L-lysine [nucleus]. peptide (lysine) nuclear transport via diffusion, no gene assigned.
- S-Adenosyl-L-homocysteine [cytosol] ⇌ S-Adenosyl-L-homocysteine [nucleus]. S-adenosyl-L-homocysteine nuclear transport, no gene assigned.
- Phosphate [nucleus] ⇌ Phosphate [cytosol]. phosphate transport, nuclear, no gene assigned.
- Acetyl-CoA [cytosol] ⇌ Acetyl-CoA [nucleus]. acetyl-CoA transport, nuclear, no gene assigned.